One subsystem of AGORA 1.03 Bacteroides sp. 1_1_30, a genome-scale metabolic model of Bacteroides sp. 1_1_30: 15 reactions and 19 genes.

1. Carbamoyl-Phosphate Synthase (Glutamine-Hydrolysing), EC 6.3.5.5
   2 ATP + L-glutamine + H2O + Bicarbonate -> 2 ADP + Carbamoyl phosphate + L-glutamate(1-) + 2 H+ + phosphate  (cytosol)
   Genes: 457387.3.peg.1828 or (457387.3.peg.658 and 457387.3.peg.659 and 457387.3.peg.660)

2. aspartate carbamoyltransferase, EC 2.1.3.2
   L-aspartate(1-) + Carbamoyl phosphate -> N-Carbamoyl-L-aspartate + H+ + phosphate  (cytosol)
   Genes: 457387.3.peg.61

3. Dihydroorotase, EC 3.5.2.3
   (S)-dihydroorotate + H2O <-> N-Carbamoyl-L-aspartate + H+  (cytosol)
   Genes: 457387.3.peg.2968 and 457387.3.peg.2969

4. CTP Synthase (Glutamine), EC 6.3.4.2
   ATP + L-glutamine + H2O + UTP -> ADP + CTP + L-glutamate(1-) + 2 H+ + phosphate  (cytosol)
   Genes: 457387.3.peg.3395

5. dihydoorotic acid dehydrogenase (quinone8)
   (S)-dihydroorotate + Ubiquinone-8 -> Orotate + Ubiquinol-8  (cytosol)
   Genes: 457387.3.peg.255 and 457387.3.peg.256

6. Orotidine-5-phosphate pyrophosphate phosphoribosyltransferase
   Orotate + 5-Phospho-alpha-D-ribose 1-diphosphate -> Orotidine 5-phosphate + Diphosphate  (cytosol)
   Genes: 457387.3.peg.4559

7. Orotidine-5-Phosphate Decarboxylase, EC 4.1.1.23
   H+ + Orotidine 5-phosphate -> CO2 + UMP  (cytosol)
   Genes: 457387.3.peg.4868

8. dihydroorotic acid (menaquinone-8)
   (S)-dihydroorotate + Menaquinone 8 -> Menaquinol 8 + Orotate  (cytosol)
   Genes: 457387.3.peg.255 and 457387.3.peg.256

9. Fumarate dependent DHORD, EC 1.3.98.1
   (S)-dihydroorotate + Fumarate -> Orotate + Succinate  (cytosol)

10. (S)-Dihydroorotateoxygen oxidoreductase, EC 1.3.99.11
   (S)-dihydroorotate + O2 -> Hydrogen peroxide + Orotate  (cytosol)
   Genes: 457387.3.peg.255 and 457387.3.peg.256

11. Uridine Kinase (ATP:Uridine), EC 2.7.1.213, 2.7.1.48
   ATP + Uridine -> ADP + H+ + UMP  (cytosol)
   Genes: 457387.3.peg.2917 or 457387.3.peg.4396

12. uridine kinase (GTP:Uridine), EC 2.7.1.48
   GTP + Uridine -> GDP + H+ + UMP  (cytosol)
   Genes: 457387.3.peg.2917 or 457387.3.peg.4396

13. Urik3, EC 2.7.1.48
   ITP(3-) + Uridine -> H+ + IDP(3-) + UMP  (cytosol)
   Genes: 457387.3.peg.2917 or 457387.3.peg.4396

14. uridine kinase (dTTP:Uridine)
   dTTP + Uridine -> dTDP + H+ + UMP  (cytosol)

15. yUMP synthetase
   alpha-D-Ribose 5-phosphate + uracil <-> H2O + Pseudouridine 5-phosphate  (cytosol)
   Genes: 457387.3.peg.1582 and 457387.3.peg.3325 and 457387.3.peg.3865 and 457387.3.peg.4539 and 457387.3.peg.4850

Genes: 457387.3.peg.61, 457387.3.peg.1828, 457387.3.peg.658, 457387.3.peg.659, 457387.3.peg.660, 457387.3.peg.3395, 457387.3.peg.255, 457387.3.peg.256, 457387.3.peg.2968, 457387.3.peg.2969, 457387.3.peg.4868, 457387.3.peg.4559, 457387.3.peg.2917, 457387.3.peg.4396, 457387.3.peg.1582, 457387.3.peg.3325, 457387.3.peg.3865, 457387.3.peg.4539, 457387.3.peg.4850

Subsystem: Pyrimidine synthesis